One subsystem of blankName (saracardoso/Metabolic_Models), a genome-scale metabolic model of Homo sapiens: 33 reactions and 16 genes.

1. MAR01847, EC 3.1.6.2
   H2O + sulfoglycolithocholate → glycolithocholate + H+ + sulfate  (cytosol)
   Genes: STS
   Evidence: PMID 1606923, 10049998 Closed in the default model.

2. MAR01848, EC 6.2.1.7
   AMP + choloyl-CoA + PPi → ATP + cholate + CoA  (endoplasmic reticulum)
   Genes: SLC27A5 or SLC27A2
   Evidence: PMID 10749848, 10884298, 438652 Closed in the default model.

3. MAR01875
   cholate [extracellular] + GSH [cytosol] + HCO3- [cytosol] ⇌ cholate [cytosol] + GSH [extracellular] + HCO3- [extracellular]
   Genes: SLC7A9 or SLCO1A2 or SLCO1B3
   Evidence: PMID 11076394, 11076396, 14579113

4. MAR01877
   GSH [cytosol] + HCO3- [cytosol] + taurocholate [extracellular] ⇌ GSH [extracellular] + HCO3- [extracellular] + taurocholate [cytosol]
   Genes: SLC7A9 or SLCO1A2 or SLCO1B3
   Evidence: PMID 11076394, 11076396, 14579113

5. MAR01886
   chenodiol [extracellular] + glutathionyl-leukotriene C4 [cytosol] + HCO3- [cytosol] ⇌ chenodiol [cytosol] + glutathionyl-leukotriene C4 [extracellular] + HCO3- [extracellular]
   Genes: SLC7A9 or SLCO1A2 or SLCO1B3
   Evidence: PMID 11076394, 11076396, 14579113

6. MAR01853
   ATP [cytosol] + chenodiol [cytosol] + H2O [cytosol] → ADP [cytosol] + chenodiol [extracellular] + H+ [cytosol] + Pi [cytosol]
   Genes: ABCC2 or ABCC1
   Evidence: PMID 14716480, 15209530, 15297262 Closed in the default model.

7. MAR01864
   chenodiol [extracellular] + 2 Na+ [extracellular] → chenodiol [cytosol] + 2 Na+ [cytosol]
   Genes: SLC10A1 or SLC10A2
   Evidence: PMID 11076396, 11819755, 17404808, 6384004 Closed in the default model.

8. MAR01887
   chenodiol [extracellular] + HCO3- [cytosol] + S-glutathionyl-2-4-dinitrobenzene [cytosol] ⇌ chenodiol [cytosol] + HCO3- [extracellular] + S-glutathionyl-2-4-dinitrobenzene [extracellular]
   Genes: SLC7A9 or SLCO1A2 or SLCO1B3
   Evidence: PMID 11076394, 11076396, 14579113

9. MAR01888
   chenodiol [extracellular] + HCO3- [cytosol] + S-glutathionyl-ethacrynic acid [cytosol] → chenodiol [cytosol] + HCO3- [extracellular] + S-glutathionyl-ethacrynic acid [extracellular]
   Genes: SLC7A9 or SLCO1A2 or SLCO1B3
   Evidence: PMID 11076394, 11076396, 14579113 Closed in the default model.

10. MAR01870
   ATP [cytosol] + H2O [cytosol] + taurocholate [cytosol] → ADP [cytosol] + H+ [cytosol] + Pi [cytosol] + taurocholate [extracellular]
   Genes: ABCB11 or ABCC3 or ABCC4 or SLC51A or SLC51B or ABCC11
   Evidence: PMID 12663868, 17404808, 11076396 Closed in the default model.

11. MAR01865
   2 Na+ [extracellular] + taurocholate [extracellular] → 2 Na+ [cytosol] + taurocholate [cytosol]
   Genes: SLC10A1 or SLC10A2
   Evidence: PMID 11076396, 11819755, 17404808, 6384004 Closed in the default model.

12. MAR01889
   glutathionyl-leukotriene C4 [cytosol] + HCO3- [cytosol] + taurocholate [extracellular] → glutathionyl-leukotriene C4 [extracellular] + HCO3- [extracellular] + taurocholate [cytosol]
   Genes: SLC7A9 or SLCO1A2 or SLCO1B3
   Evidence: PMID 11076394, 11076396, 14579113 Closed in the default model.

13. MAR01890
   HCO3- [cytosol] + S-glutathionyl-2-4-dinitrobenzene [cytosol] + taurocholate [extracellular] → HCO3- [extracellular] + S-glutathionyl-2-4-dinitrobenzene [extracellular] + taurocholate [cytosol]
   Genes: SLC7A9 or SLCO1A2 or SLCO1B3
   Evidence: PMID 11076394, 11076396, 14579113 Closed in the default model.

14. MAR01891
   HCO3- [cytosol] + S-glutathionyl-ethacrynic acid [cytosol] + taurocholate [extracellular] → HCO3- [extracellular] + S-glutathionyl-ethacrynic acid [extracellular] + taurocholate [cytosol]
   Genes: SLC7A9 or SLCO1A2 or SLCO1B3
   Evidence: PMID 11076394, 11076396, 14579113 Closed in the default model.

15. MAR01880
   cholate [extracellular] + glutathionyl-leukotriene C4 [cytosol] + HCO3- [cytosol] → cholate [cytosol] + glutathionyl-leukotriene C4 [extracellular] + HCO3- [extracellular]
   Genes: SLC7A9 or SLCO1A2 or SLCO1B3
   Evidence: PMID 11076394, 11076396, 14579113 Closed in the default model.

16. MAR01881
   cholate [extracellular] + HCO3- [cytosol] + S-glutathionyl-2-4-dinitrobenzene [cytosol] → cholate [cytosol] + HCO3- [extracellular] + S-glutathionyl-2-4-dinitrobenzene [extracellular]
   Genes: SLC7A9 or SLCO1A2 or SLCO1B3
   Evidence: PMID 11076394, 11076396, 14579113 Closed in the default model.

17. MAR01882
   cholate [extracellular] + HCO3- [cytosol] + S-glutathionyl-ethacrynic acid [cytosol] → cholate [cytosol] + HCO3- [extracellular] + S-glutathionyl-ethacrynic acid [extracellular]
   Genes: SLC7A9 or SLCO1A2 or SLCO1B3
   Evidence: PMID 11076394, 11076396, 14579113 Closed in the default model.

18. MAR01896
   ATP [cytosol] + bilirubin-bisglucuronoside [cytosol] + H2O [cytosol] → ADP [cytosol] + bilirubin-bisglucuronoside [extracellular] + H+ [cytosol] + Pi [cytosol]
   Genes: ABCC2 or ABCC1 or ABCC3
   Evidence: PMID 16983557, 16847695 Closed in the default model.

19. MAR01862
   glycocholate [extracellular] + Na+ [extracellular] → glycocholate [cytosol] + Na+ [cytosol]
   Genes: SLC10A1 or SLC10A2
   Evidence: PMID 15297262 Closed in the default model.

20. MAR01868
   ATP [cytosol] + glycocholate [cytosol] + H2O [cytosol] → ADP [cytosol] + glycocholate [extracellular] + H+ [cytosol] + Pi [cytosol]
   Genes: ABCB11 or ABCC3 or ABCC4 or SLC51A or SLC51B or ABCC11
   Evidence: PMID 12663868, 17404808, 11076396 Closed in the default model.

21. MAR01863
   glycocholate [extracellular] + 2 Na+ [extracellular] → glycocholate [cytosol] + 2 Na+ [cytosol]
   Genes: SLC10A1 or SLC10A2
   Evidence: PMID 11076396, 11819755, 17404808, 6384004 Closed in the default model.

22. MAR01876
   glycocholate [extracellular] + GSH [cytosol] + HCO3- [cytosol] → glycocholate [cytosol] + GSH [extracellular] + HCO3- [extracellular]
   Genes: SLC7A9 or SLCO1A2 or SLCO1B3
   Evidence: PMID 11076394, 11076396, 14579113 Closed in the default model.

23. MAR01883
   glutathionyl-leukotriene C4 [cytosol] + glycocholate [extracellular] + HCO3- [cytosol] → glutathionyl-leukotriene C4 [extracellular] + glycocholate [cytosol] + HCO3- [extracellular]
   Genes: SLC7A9 or SLCO1A2 or SLCO1B3
   Evidence: PMID 11076394, 11076396, 14579113 Closed in the default model.

24. MAR01884
   glycocholate [extracellular] + HCO3- [cytosol] + S-glutathionyl-2-4-dinitrobenzene [cytosol] → glycocholate [cytosol] + HCO3- [extracellular] + S-glutathionyl-2-4-dinitrobenzene [extracellular]
   Genes: SLC7A9 or SLCO1A2 or SLCO1B3
   Evidence: PMID 11076394, 11076396, 14579113 Closed in the default model.

25. MAR01885
   glycocholate [extracellular] + HCO3- [cytosol] + S-glutathionyl-ethacrynic acid [cytosol] → glycocholate [cytosol] + HCO3- [extracellular] + S-glutathionyl-ethacrynic acid [extracellular]
   Genes: SLC7A9 or SLCO1A2 or SLCO1B3
   Evidence: PMID 11076394, 11076396, 14579113 Closed in the default model.

26. MAR01866
   2 Na+ [extracellular] + taurochenodeoxycholate [extracellular] → 2 Na+ [cytosol] + taurochenodeoxycholate [cytosol]
   Genes: SLC10A1 or SLC10A2
   Evidence: PMID 11076396, 11819755, 17404808, 6384004 Closed in the default model.

27. MAR01872
   ATP [cytosol] + H2O [cytosol] + taurochenodeoxycholate [cytosol] → ADP [cytosol] + H+ [cytosol] + Pi [cytosol] + taurochenodeoxycholate [extracellular]
   Genes: ABCB11 or ABCC1 or ABCC3 or ABCC4 or SLC51A or SLC51B
   Evidence: PMID 12663868, 17404808, 11076396 Closed in the default model.

28. MAR01879
   GSH [cytosol] + HCO3- [cytosol] + taurochenodeoxycholate [extracellular] → GSH [extracellular] + HCO3- [extracellular] + taurochenodeoxycholate [cytosol]
   Genes: SLC7A9 or SLCO1A2 or SLCO1B3
   Evidence: PMID 11076394, 11076396, 14579113 Closed in the default model.

29. MAR01892
   glutathionyl-leukotriene C4 [cytosol] + HCO3- [cytosol] + taurochenodeoxycholate [extracellular] → glutathionyl-leukotriene C4 [extracellular] + HCO3- [extracellular] + taurochenodeoxycholate [cytosol]
   Genes: SLC7A9 or SLCO1A2 or SLCO1B3
   Evidence: PMID 11076394, 11076396, 14579113 Closed in the default model.

30. MAR01893
   HCO3- [cytosol] + S-glutathionyl-2-4-dinitrobenzene [cytosol] + taurochenodeoxycholate [extracellular] → HCO3- [extracellular] + S-glutathionyl-2-4-dinitrobenzene [extracellular] + taurochenodeoxycholate [cytosol]
   Genes: SLC7A9 or SLCO1A2 or SLCO1B3
   Evidence: PMID 11076394, 11076396, 14579113 Closed in the default model.

31. MAR01894
   HCO3- [cytosol] + S-glutathionyl-ethacrynic acid [cytosol] + taurochenodeoxycholate [extracellular] → HCO3- [extracellular] + S-glutathionyl-ethacrynic acid [extracellular] + taurochenodeoxycholate [cytosol]
   Genes: SLC7A9 or SLCO1A2 or SLCO1B3
   Evidence: PMID 11076394, 11076396, 14579113 Closed in the default model.

32. MAR01867
   glycochenodeoxycholate [extracellular] + 2 Na+ [extracellular] → glycochenodeoxycholate [cytosol] + 2 Na+ [cytosol]
   Genes: SLC10A1 or SLC10A2
   Evidence: PMID 11076396, 11819755, 17404808, 6384004 Closed in the default model.

33. MAR01874
   ATP [cytosol] + glycochenodeoxycholate [cytosol] + H2O [cytosol] → ADP [cytosol] + glycochenodeoxycholate [extracellular] + H+ [cytosol] + Pi [cytosol]
   Genes: ABCB11 or ABCC3 or ABCC4 or SLC51A or SLC51B
   Evidence: PMID 12663868, 17404808, 11076396 Closed in the default model.

Subsystem: Bile acid recycling